Methionine and cysteine metabolism in Salmonella enterica subsp enterica serovar Agona str 46 E 09
Subsystem of AGORA2 Salmonella enterica subsp enterica serovar Agona str 46 E 09, a genome-scale metabolic model of Salmonella enterica subsp enterica serovar Agona str 46 E 09, version 2.01. It holds 29 reactions and 38 genes.

1. Methyltransferase, EC 2.1.1.-
   5 Methyltetrahydropteroyltri L glutamate + S-Adenosyl-L-homocysteine + H+ <=> S-Adenosyl-L-methionine + Tetrahydropteroyltri L glutamate  (cytosol)
   Genes: SA46_RS22260 or WP_000154181.1
   MetaNetX MNXR29256

2. S-adenosyl-L-methionine:S-adenosyl-L-methionine 3-amino-3-carboxypropyltransferase
   3 S-Adenosyl-L-methionine <=> 3 5-Methylthioadenosine + 4 H+ + Nicotianamine  (cytosol)
   Genes: SA46_RS25040 or WP_001537831.1

3. Adenosylhomocysteinase, EC 3.3.1.1
   S-Adenosyl-L-homocysteine + H2O <=> Adenosine + L-homocysteine  (cytosol)
   Genes: WP_001007164.1
   MetaNetX MNXR578

4. Cystathionine Beta-Synthase, EC 4.2.1.22
   L-homocysteine + L-serine => L-cystathionine + H2O  (cytosol)
   Genes: 1265623.3.4020_5.peg or 1265623.3.4031_5.peg
   Rhea 10115; KEGG R01290; MetaNetX MNXR97019

5. cystathionine b-lyase, EC 4.4.1.8
   L-cystathionine + H2O => L-homocysteine + Ammonium + Pyruvate  (cytosol)
   Genes: WP_000130270.1 or SA46_RS21395
   MetaNetX MNXR93712

6. Methionine Synthase, EC 2.1.1.13
   5-Methyltetrahydrofolate + L-homocysteine => H+ + L-methionine + 5,6,7,8-Tetrahydrofolate  (cytosol)
   Genes: 1265623.3.2692.peg
   Rhea 11175; KEGG R00946; MetaNetX MNXR101481

7. Methionine Adenosyltransferase, EC 2.5.1.6
   ATP + H2O + L-methionine => S-Adenosyl-L-methionine + phosphate + Diphosphate  (cytosol)
   Genes: SA46_RS07545
   Rhea 21083; KEGG R00177; MetaNetX MNXR101407

8. methionine g lyase, EC 4.4.1.11
   H2O + L-methionine => 2-Oxobutanoate + Methanethiol + Ammonium  (cytosol)
   Genes: SA46_RS09925
   MetaNetX MNXR83302

9. O-succinylhomoserine lyase (elimination), reversible, EC 4.2.99.9
   H2O + O-Succinyl-L-homoserine <=> 2-Oxobutanoate + H+ + Ammonium + Succinate  (cytosol)
   Genes: WP_000197213.1 or SA46_RS19625
   MetaNetX MNXR84197

10. O-succinylhomoserine lyase reversible, EC 4.2.99.9
   L-cysteine + O-Succinyl-L-homoserine <=> L-cystathionine + H+ + Succinate  (cytosol)
   Genes: WP_000197213.1 or SA46_RS19625
   MetaNetX MNXR15065

11. L-methionine methanethiol-lyase
   L-methionine <=> 2-Aminobut-2-enoate + Methanethiol  (cytosol)
   Genes: SA46_RS09925

12. L-methionine-S-oxide reductase, reversible, EC 1.8.4.13, 1.8.4.14
   L-Methionine Sulfoxide + Reduced thioredoxin <=> H2O + L-methionine + Oxidized thioredoxin  (cytosol)
   Genes: SA46_RS18345
   MetaNetX MNXR83306

13. cysteine synthase (Thiosulfate), EC 2.5.1.47
   O-Acetyl-L-serine + Reduced thioredoxin + thiosulfate(2-) <=> Acetate + L-cysteine + H+ + Sulfite + Oxidized thioredoxin  (cytosol)
   Genes: SA46_RS25040 or WP_001537831.1
   MetaNetX MNXR82091

14. Cysteine Desulfhydrase, EC 4.4.1.1
   L-cysteine + H2O => Hydrogen sulfide + Ammonium + Pyruvate  (cytosol)
   Genes: SA46_RS21395 or WP_000130270.1
   MetaNetX MNXR82085

15. cysteine synthase, EC 2.5.1.47
   O-Acetyl-L-serine + Hydrogen sulfide => Acetate + L-cysteine + H+  (cytosol)
   Genes: 1265623.3.4020_5.peg or 1265623.3.4031_5.peg
   MetaNetX MNXR30965

16. Cysteine Transaminase, EC 2.6.1.1, 2.6.1.3
   2-Oxoglutarate + L-cysteine <=> L-glutamate + 3-mercaptopyruvate  (cytosol)
   Genes: WP_000612080.1
   KEGG R00896; MetaNetX MNXR96990

17. 2-keto-4-methylthiobutyrate transamination, EC 2.6.1.5, 2.6.1.57
   2-keto-4-methylthiobutyrate + L-glutamate => 2-Oxoglutarate + L-methionine  (cytosol)
   Genes: SA46_RS23155
   KEGG R07396; MetaNetX MNXR95923

18. 3-Mercaptopyruvate:Cyanide Sulfurtransferase, EC 2.8.1.2
   3-mercaptopyruvate + Sulfite => Pyruvate + thiosulfate(2-)  (cytosol)
   Genes: SA46_RS25325 or WP_000090724.1
   Rhea 21743; KEGG R03105

19. 3-sulfolactate bisulfite-lyase
   3-Sulfolactate <=> H+ + Pyruvate + Sulfite  (cytosol)
   Genes: WP_001237787.1 or SA46_RS08435

20. 3-Mercaptolactate:NAD+ Oxidoreductase, EC 1.1.1.27
   3-Mercaptolactate + NAD+ <=> H+ + 3-mercaptopyruvate + NADH  (cytosol)
   Genes: SA46_RS27375
   MetaNetX MNXR69411

21. 3-Mercaptopyruvate Sulfurtransferase, EC 2.8.1.2
   hydrogen cyanide + 3-mercaptopyruvate => H+ + Pyruvate + thiocyanate  (cytosol)
   Genes: SA46_RS25325 or WP_000090724.1
   KEGG R03106; MetaNetX MNXR101422

22. O-Acetyl-L-homoserine succinate-lyase (adding cysteine), EC 2.5.1.48
   O-Acetyl-L-homoserine + L-cysteine => Acetate + L-cystathionine + H+  (cytosol)
   Genes: 1265623.3.2814.peg
   MetaNetX MNXR79604

23. 5 methyltetrahydropteroyltriglutamate homocysteine S methyltransferase, EC 2.1.1.14
   5 Methyltetrahydropteroyltri L glutamate + L-homocysteine => L-methionine + Tetrahydropteroyltri L glutamate  (cytosol)
   Genes: 1265623.3.3413_18.peg
   MetaNetX MNXR7613

24. S-adenosylhomocysteine nucleosidase reversible, EC 3.2.2.9
   S-Adenosyl-L-homocysteine + H2O <=> Adenine + S-Ribosyl-L-homocysteine  (cytosol)
   Genes: SA46_RS26645 and SA46_RS26645
   MetaNetX MNXR579

25. S-ribosylhomocysteine cleavage enzyme, EC 4.4.1.21
   S-Ribosyl-L-homocysteine => 4,5-dihydroxy-2,3-pentanedione + L-homocysteine  (cytosol)
   Genes: SA46_RS08560 or WP_001130195.1
   MetaNetX MNXR4623

26. homoserine O-succinyltransferase, EC 2.3.1.46
   L-homoserine + Succinyl-CoA => CoA + O-Succinyl-L-homoserine  (cytosol)
   Genes: 1265623.3.2699.peg
   MetaNetX MNXR3051

27. RE3009C
   Phosphoadenosine phosphosulfate + Reduced thioredoxin => 2 H+ + adenosine 3,5-bismonophosphate(4-) + Sulfite + Oxidized thioredoxin  (cytosol)
   Genes: (unknown gene and SA46_RS17635) or (WP_031602644.1 or WP_024139570.1)
   MetaNetX MNXR83571

28. Serine acetyltransferase (EC 2.3.1.30)
   Acetyl-CoA + L-serine => O-Acetyl-L-serine + CoA  (cytosol)
   Genes: 1265623.3.2679_1.peg or 1265623.3.4515_1.peg
   MetaNetX MNXR4808

29. L-Serine Ammonia-Lyase Ec:4.3.1.17
   L-serine => Ammonium + Pyruvate  (cytosol)
   Genes: WP_000622082.1 or ((SA46_RS25765 or SA46_RS10475 or SA46_RS24540 or SA46_RS17795) and (SA46_RS25765 or SA46_RS24540 or SA46_RS17795 or SA46_RS10475))
   MetaNetX MNXR84190

Genes: SA46_RS22260, WP_000154181.1, WP_001007164.1, SA46_RS26645, SA46_RS25040, WP_001537831.1, SA46_RS21395, WP_000130270.1, 1265623.3.4020_5.peg, 1265623.3.4031_5.peg, WP_000612080.1, SA46_RS25325, WP_000090724.1, 1265623.3.2699.peg, SA46_RS27375, SA46_RS07545, 1265623.3.2814.peg, SA46_RS09925, 1265623.3.2692.peg, SA46_RS18345, 1265623.3.3413_18.peg, SA46_RS17635, WP_031602644.1, WP_024139570.1, SA46_RS08560, WP_001130195.1, 1265623.3.2679_1.peg, 1265623.3.4515_1.peg, WP_000197213.1, SA46_RS19625, WP_001237787.1, SA46_RS08435, SA46_RS23155, WP_000622082.1, SA46_RS25765, SA46_RS10475, SA46_RS24540, SA46_RS17795